AGORA2 Pseudomonas fluorescens SBW25: Valine, leucine, and isoleucine metabolism
Organism: Pseudomonas fluorescens SBW25
51 reactions and 51 genes.
Reactions are grouped by the subsystem they have in other AGORA2 strains.

1. 3-hydroxyisobutyryl-CoA hydrolase, EC 3.1.2.4
   (S)-3-Hydroxyisobutyryl-CoA + Water → 3-hydroxy-2-methylpropanoate + Coenzyme A + proton  (cytoplasm)
   Genes: PFLU_RS14785

2. 3 hydroxyisobutyrate dehydrogenase, EC 1.1.1.31
   3-hydroxy-2-methylpropanoate + Nicotinamide adenine dinucleotide → 2-methyl-3-oxopropanoate + proton + Nicotinamide adenine dinucleotide - reduced  (cytoplasm)
   Genes: PFLU_RS25535 or PFLU_RS22840 or PFLU_RS07650 or PFLU_RS27940

3. methylmalonate-semialdehyde dehydrogenase, EC 1.2.1.27
   2-methyl-3-oxopropanoate + Coenzyme A + Nicotinamide adenine dinucleotide → Carbon dioxide + Nicotinamide adenine dinucleotide - reduced + Propanoyl-CoA  (cytoplasm)
   Genes: PFLU_RS11260 or PFLU_RS03330 or PFLU_RS25540

4. 3-hydroxyisobutyrate dehydrogenase, EC 1.1.1.31
   3-hydroxy-2-methylpropanoate + Nicotinamide adenine dinucleotide → proton + (S)-Methylmalonate semialdehyde + Nicotinamide adenine dinucleotide - reduced  (cytoplasm)

5. (S)-Methylmalonate semialdehyde:NAD+ oxidoreductase (CoA-propanoylating), EC 1.2.1.27
   Coenzyme A + (S)-Methylmalonate semialdehyde + Nicotinamide adenine dinucleotide → Carbon dioxide + Nicotinamide adenine dinucleotide - reduced + Propanoyl-CoA  (cytoplasm)

6. dihydroxy-acid dehydratase (2,3-dihydroxy-3-methylbutanoate), EC 4.2.1.9
   (R)-2,3-Dihydroxy-3-methylbutanoate → 3-methyl-2-oxobutanoate + Water  (cytoplasm)
   Genes: 216595.4.5918.peg

7. Branched-chain alpha-keto acid dehydrogenase, E1 component, beta subunit (EC 1.2.4.4)
   3-methyl-2-oxobutanoate + proton + Thiamine diphosphate → 2-Methyl-1-hydroxypropyl-TPP + Carbon dioxide  (cytoplasm)
   Genes: PFLU_RS19355 and PFLU_RS19360

8. LPAMMPT, EC 1.2.4.4
   2-Methyl-1-hydroxypropyl-TPP + lipoamide ⇌ S-(2-Methylpropanoyl)-dihydrolipoamide + Thiamine diphosphate  (cytoplasm)
   Genes: PFLU_RS19355 and PFLU_RS19360

9. 2-methylpropanoyl-coa[c]:enzyme N6-(dihydrolipoyl)lysine, EC 2.3.1.168
   dihydrolipoamide + isobutyryl-CoA(4-) ⇌ S-(2-Methylpropanoyl)-dihydrolipoamide + Coenzyme A  (cytoplasm)
   Genes: PFLU_RS19365

10. 3 methyl 2 oxopentanoate decarboxylase, EC 1.2.4.4
   3-methyl-2-oxopentanoate + proton + Thiamine diphosphate → 2-Methyl-1-hydroxybutyl-TPP + Carbon dioxide  (cytoplasm)
   Genes: PFLU_RS19355 and PFLU_RS19360

11. LPAMMBT2, EC 1.2.4.4
   2-Methyl-1-hydroxybutyl-TPP + lipoamide ⇌ S-(2-Methylbutanoyl)-dihydrolipoamide + Thiamine diphosphate  (cytoplasm)
   Genes: PFLU_RS19360 and PFLU_RS19355

12. (S)-2-methylbutanoyl-CoA:enzyme N6-(dihydrolipoyl)lysine S-(2-methylbutanoyl)transferase, EC 2.3.1.168
   2-methylbutanoyl-CoA(4-) + dihydrolipoamide ⇌ S-(2-Methylbutanoyl)-dihydrolipoamide + Coenzyme A  (cytoplasm)
   Genes: PFLU_RS19365

13. 3-methylbutanoyl-CoA:enzyme N6-(dihydrolipoyl)lysine, EC 2.3.1.168
   dihydrolipoamide + Isovaleryl-CoA ⇌ S-(2-Methylbutanoyl)-dihydrolipoamide + Coenzyme A  (cytoplasm)
   Genes: PFLU_RS19365

14. 4-methyl-2-oxopentanoate decarboxylase, EC 1.2.4.4
   4-methyl-2-oxopentanoate + proton + Thiamine diphosphate → 3-Methyl-1-hydroxybutyl-TPP + Carbon dioxide  (cytoplasm)
   Genes: PFLU_RS19360 and PFLU_RS19355

15. LPAMMBT, EC 1.2.4.4
   3-Methyl-1-hydroxybutyl-TPP + lipoamide ⇌ S-(3-Methylbutanoyl)-dihydrolipoamide + Thiamine diphosphate  (cytoplasm)
   Genes: PFLU_RS19355 and PFLU_RS19360

16. (S)-2-Aceto-2-hydroxybutanoate pyruvate-lyase (carboxylating), EC 2.2.1.6
   2-Oxobutanoate + Hydroxy ethyl Thiamin diphosphate ⇌ (S)-2-Aceto-2-hydroxybutanoate + Thiamine diphosphate  (cytoplasm)
   Genes: 216595.4.5351_7.peg or 216595.4.5352_6.peg

17. (S)-2-Aceto-2-hydroxybutanoate isomerase, EC 1.1.1.86, 5.4.99.3
   (S)-2-Aceto-2-hydroxybutanoate ⇌ (R)-3-Hydroxy-3-methyl-2-oxopentanoate  (cytoplasm)
   Genes: PFLU_RS25640

18. (R)-2,3-Dihydroxy-3-methylpentanoate:NADP+ oxidoreductase, EC 1.1.1.86
   (R)-2,3-Dihydroxy-3-methylpentanoate + Nicotinamide adenine dinucleotide phosphate ⇌ (R)-3-Hydroxy-3-methyl-2-oxopentanoate + proton + Nicotinamide adenine dinucleotide phosphate - reduced  (cytoplasm)
   Genes: PFLU_RS25640

19. ketol-acid reductoisomerase (2-Acetolactate), EC 1.1.1.86
   (S)-2-Aceto-2-hydroxybutanoate + proton + Nicotinamide adenine dinucleotide phosphate - reduced ⇌ (R)-2,3-Dihydroxy-3-methylpentanoate + Nicotinamide adenine dinucleotide phosphate  (cytoplasm)
   Genes: 216595.4.5350.peg

20. Dihydroxy-acid dehydratase (2,3-dihydroxy-3-methylpentanoate), EC 4.2.1.9
   (R)-2,3-Dihydroxy-3-methylpentanoate → 3-methyl-2-oxopentanoate + Water  (cytoplasm)
   Genes: 216595.4.5918.peg

21. Isoleucine Transaminase, EC 2.6.1.42
   2-Oxoglutarate + L-isoleucine ⇌ 3-methyl-2-oxopentanoate + L-glutamate  (cytoplasm)
   Genes: 216595.4.4112_18.peg

22. 2-oxoisovalerate dehydrogenase (acylating; 3-methyl-2-oxopentanoate), EC 1.2.1.25
   3-methyl-2-oxopentanoate + Coenzyme A + Nicotinamide adenine dinucleotide → 2-methylbutanoyl-CoA(4-) + Carbon dioxide + Nicotinamide adenine dinucleotide - reduced  (cytoplasm)

23. (S)-2-methylbutanoyl-coa[c]:acceptor 2,3-oxidoreductase, EC 1.3.8.1, 1.3.8.7, 1.3.99.12
   2-methylbutanoyl-CoA(4-) + Flavin adenine dinucleotide oxidized ⇌ 2-methylcrotonoyl-CoA(4-) + Flavin adenine dinucleotide reduced  (cytoplasm)
   Genes: PFLU_RS16950 or PFLU_RS14760

24. (S)-2-methylbutanoyl-CoA:oxygen 2,3-oxidoreductase, EC 1.3.8.1
   2 2-methylbutanoyl-CoA(4-) + O2 → 2 2-methylcrotonoyl-CoA(4-) + 2 Water  (cytoplasm)
   Genes: PFLU_RS09195 or PFLU_RS17205 or PFLU_RS04175 or PFLU_RS18005 or PFLU_RS14770 or PFLU_RS14780 or PFLU_RS22410

25. Leucine Transaminase, EC 2.6.1.42, 2.6.1.6, 2.6.1.67
   2-Oxoglutarate + L-leucine ⇌ 4-methyl-2-oxopentanoate + L-glutamate  (cytoplasm)
   Genes: 216595.4.4112_18.peg

26. 2-oxoisovalerate dehydrogenase (acylating; 4-methyl-2-oxopentaoate), EC 1.2.1.25
   4-methyl-2-oxopentanoate + Coenzyme A + Nicotinamide adenine dinucleotide ⇌ Carbon dioxide + Isovaleryl-CoA + Nicotinamide adenine dinucleotide - reduced  (cytoplasm)

27. 3-Methylbutanoyl-CoA:(acceptor) 2,3-oxidoreductase, EC 1.3.8.4
   Flavin adenine dinucleotide oxidized + Isovaleryl-CoA ⇌ 3-methylbut-2-enoyl-CoA(4-) + Flavin adenine dinucleotide reduced  (cytoplasm)
   Genes: PFLU_RS18965

28. Methylcrotonyl-CoA carboxylase, EC 6.4.1.4
   3-methylbut-2-enoyl-CoA(4-) + ATP + Bicarbonate ⇌ trans-3-methylglutaconyl-CoA(5-) + ADP + proton + hydrogenphosphate  (cytoplasm)
   Genes: PFLU_RS18980 or (unknown gene and PFLU_RS18970)

29. (S)-3-Hydroxy-3-methylglutaryl-CoA hydro-lyase, EC 4.2.1.18
   Hydroxymethylglutaryl-CoA ⇌ trans-3-methylglutaconyl-CoA(5-) + Water  (cytoplasm)
   Genes: PFLU_RS18975

30. Valine Transaminase, EC 2.6.1.42, 2.6.1.6
   2-Oxoglutarate + L-valine ⇌ 3-methyl-2-oxobutanoate + L-glutamate  (cytoplasm)
   Genes: 216595.4.4112_18.peg

31. 3-methyl-2-oxobutanoate synthase, EC 2.3.3.13, 4.1.3.12
   3-Carboxy-3-hydroxy-4-methylpentanoate + Coenzyme A + proton ⇌ 3-methyl-2-oxobutanoate + Acetyl-CoA + Water  (cytoplasm)
   Genes: 216595.4.5185.peg

32. Valine dehydrogenase (NAD+), EC 1.4.1.23
   Water + Nicotinamide adenine dinucleotide + L-valine ⇌ 3-methyl-2-oxobutanoate + proton + Nicotinamide adenine dinucleotide - reduced + Ammonium  (cytoplasm)
   Genes: 216595.4.1263.peg

33. 2-oxoisovalerate dehydrogenase (acylating; 3-methyl-2-oxobutanoate), EC 1.2.1.25
   3-methyl-2-oxobutanoate + Coenzyme A + Nicotinamide adenine dinucleotide → Carbon dioxide + isobutyryl-CoA(4-) + Nicotinamide adenine dinucleotide - reduced  (cytoplasm)

34. acyl-CoA dehydrogenase (Isobutiryl-CoA), EC 1.3.8.1
   2 isobutyryl-CoA(4-) + O2 → 2 2-Methylprop-2-enoyl-CoA + 2 Water  (cytoplasm)
   Genes: PFLU_RS14780 or PFLU_RS22410 or PFLU_RS18005 or PFLU_RS17205 or PFLU_RS09195 or PFLU_RS04175 or PFLU_RS14770

35. 2-Methylpropanoyl-coa[c]:(acceptor) 2,3-oxidoreductase, EC 1.3.8.1, 1.3.8.7, 1.3.99.12
   Flavin adenine dinucleotide oxidized + isobutyryl-CoA(4-) ⇌ 2-Methylprop-2-enoyl-CoA + Flavin adenine dinucleotide reduced  (cytoplasm)
   Genes: PFLU_RS14760 or PFLU_RS16950

36. pyruvatethiamin diphosphate acetaldehydetransferase, EC 2.2.1.6
   proton + Pyruvate + Thiamine diphosphate → Carbon dioxide + Hydroxy ethyl Thiamin diphosphate  (cytoplasm)
   Genes: (PFLU_RS25650 and PFLU_RS25645) or PFLU_RS02275 or PFLU_RS19125 or PFLU_RS15560 or (unknown gene and PFLU_RS19110)

37. 2-Acetolactate pyruvate-lyase (carboxylating), EC 2.2.1.6
   (S)-2-Acetolactate + Thiamine diphosphate ⇌ Hydroxy ethyl Thiamin diphosphate + Pyruvate  (cytoplasm)
   Genes: 216595.4.5351_7.peg or 216595.4.5352_6.peg

38. Lipoamide synthase, EC 1.2.4.1
   S-Acetyldihydrolipoamide + Thiamine diphosphate → Hydroxy ethyl Thiamin diphosphate + lipoamide  (cytoplasm)
   Genes: PFLU_RS19125 or PFLU_RS02275 or PFLU_RS15560 or (unknown gene and PFLU_RS19110)

39. (2R,3S)-3-methylmalate:NAD+ oxidoreductase
   D-erythro-3-Methylmalate + Nicotinamide adenine dinucleotide → 2-Oxobutanoate + Carbon dioxide + Nicotinamide adenine dinucleotide - reduced  (cytoplasm)
   Genes: 216595.4.4337.peg

40. 3-isopropylmalate dehydrogenase (EC 1.1.1.85)
   3-Carboxy-2-hydroxy-4-methylpentanoate + Nicotinamide adenine dinucleotide ⇌ 3-Carboxy-4-methyl-2-oxopentanoate + proton + Nicotinamide adenine dinucleotide - reduced  (cytoplasm)
   Genes: 216595.4.4337.peg

41. 2-Oxo-4-methyl-3-carboxypentanoate decarboxylation, EC 1.1.1.85
   3-Carboxy-4-methyl-2-oxopentanoate + proton → 4-methyl-2-oxopentanoate + Carbon dioxide  (cytoplasm)

42. 3-isopropylmalate dehydratase, EC 4.2.1.33
   3-Carboxy-2-hydroxy-4-methylpentanoate ⇌ 2-Isopropylmaleate + Water  (cytoplasm)
   Genes: 216595.4.2267_15.peg or 216595.4.2268_16.peg or 216595.4.4339_16.peg or 216595.4.4340_15.peg

43. 2-isopropylmalate hydratase, EC 4.2.1.33
   2-Isopropylmaleate + Water ⇌ 3-Carboxy-3-hydroxy-4-methylpentanoate  (cytoplasm)
   Genes: 216595.4.2267_15.peg or 216595.4.2268_16.peg or 216595.4.4339_16.peg or 216595.4.4340_15.peg

44. ketol-acid reductoisomerase (2,3-dihydroxy-3-methylbutanoate), EC 1.1.1.86
   (R)-2,3-Dihydroxy-3-methylbutanoate + Nicotinamide adenine dinucleotide phosphate ⇌ (S)-2-Acetolactate + proton + Nicotinamide adenine dinucleotide phosphate - reduced  (cytoplasm)
   Genes: 216595.4.5350.peg

45. (S)-2-Acetolactate isomerase, EC 5.4.99.3, 1.1.1.86
   (S)-2-Acetolactate ⇌ 2-Oxo-3-hydroxyisovalerate  (cytoplasm)
   Genes: 216595.4.5350.peg

46. ketol-acid reductoisomerase (2,3-dihydroxy-3-methylbutanoate), EC 1.1.1.86
   (R)-2,3-Dihydroxy-3-methylbutanoate + Nicotinamide adenine dinucleotide phosphate ⇌ 2-Oxo-3-hydroxyisovalerate + proton + Nicotinamide adenine dinucleotide phosphate - reduced  (cytoplasm)
   Genes: 216595.4.5350.peg

47. L-leucine:NAD+ oxidoreductase(deaminating) irreversible
   Water + L-leucine + Nicotinamide adenine dinucleotide → 4-methyl-2-oxopentanoate + proton + Nicotinamide adenine dinucleotide - reduced + Ammonium  (cytoplasm)
   Genes: 216595.4.1263.peg

48. ile-L[c]:nad[c]+ oxidoreductase(deaminating) irreversible
   Water + L-isoleucine + Nicotinamide adenine dinucleotide → 3-methyl-2-oxopentanoate + proton + Nicotinamide adenine dinucleotide - reduced + Ammonium  (cytoplasm)
   Genes: 216595.4.1263.peg

49. 2-Methylacetyl-CoA thiolase, EC 2.3.1.16
   2-methylacetoacetyl-CoA(4-) + Coenzyme A → Acetyl-CoA + Propanoyl-CoA  (cytoplasm)
   Genes: PFLU_RS16065 or PFLU_RS21180 or PFLU_RS14765 or PFLU_RS03225 or PFLU_RS07655 or PFLU_RS22845 or PFLU_RS17190 or PFLU_RS10575

50. methylmalonate-semialdehyde dehydrogenase (malonic semialdehyde), EC 1.2.1.27
   Coenzyme A + 3-oxopropanoate + Nicotinamide adenine dinucleotide → Acetyl-CoA + Carbon dioxide + Nicotinamide adenine dinucleotide - reduced  (cytoplasm)
   Genes: PFLU_RS03330 or PFLU_RS25540 or PFLU_RS11260

51. 3-oxoacid CoA-transferase (Succinyl-CoA: acetoacetate), EC 2.8.3.5
   Acetoacetate + Succinyl-CoA → Acetoacetyl-CoA + Succinate  (cytoplasm)